Pathway: Lipoic acid metabolism - Lacticaseibacillus paracasei LOCK919
KEGG pathway lcl00785
Organism: Lacticaseibacillus paracasei LOCK919 (Prokaryotes > Bacteria > Bacilli > Lacticaseibacillus)
Genes are placed on KEGG's reference pathway by orthology. The organism may not use every step.
Class: Metabolism > Metabolism of cofactors and vitamins

## Pyruvate oxidation, pyruvate => acetyl-CoA (module M00307, complete in this genome)
1) Pyruvate + Thiamin diphosphate => 2-(alpha-Hydroxyethyl)thiamine diphosphate. Pyruvate + Thiamin diphosphate <=> 2-(alpha-Hydroxyethyl)thiamine diphosphate + CO2 (R00014, EC 1.2.4.1). Catalysed by pyruvate dehydrogenase E1 component subunit alpha: LOCK919_1489; pyruvate dehydrogenase E1 component subunit beta: LOCK919_1490.
2) 2-(alpha-Hydroxyethyl)thiamine diphosphate + Enzyme N6-(lipoyl)lysine <=> [Dihydrolipoyllysine-residue acetyltransferase] S-acetyldihydrolipoyllysine + Thiamin diphosphate (R03270, EC 1.2.4.1). Catalysed by pyruvate dehydrogenase E1 component subunit alpha: LOCK919_1489; pyruvate dehydrogenase E1 component subunit beta: LOCK919_1490.
3) [Dihydrolipoyllysine-residue acetyltransferase] S-acetyldihydrolipoyllysine => Acetyl-CoA + Enzyme N6-(dihydrolipoyl)lysine. Acetyl-CoA + Enzyme N6-(dihydrolipoyl)lysine <=> CoA + [Dihydrolipoyllysine-residue acetyltransferase] S-acetyldihydrolipoyllysine (R02569, EC 2.3.1.12). Catalysed by pyruvate dehydrogenase E2 component (dihydrolipoyllysine-residue acetyltransferase): LOCK919_1491.
  Alternative to steps 1-3: Pyruvate => Acetyl-CoA. Pyruvate + CoA + NAD+ <=> Acetyl-CoA + CO2 + NADH + H+ (R00209, EC 1.2.1.104). Catalysed by pyruvate dehydrogenase E1 component subunit alpha: LOCK919_1489; pyruvate dehydrogenase E1 component subunit beta: LOCK919_1490; dihydrolipoyl dehydrogenase: LOCK919_1621, LOCK919_1492; pyruvate dehydrogenase E2 component (dihydrolipoyllysine-residue acetyltransferase): LOCK919_1491.
4) Enzyme N6-(dihydrolipoyl)lysine <=> Enzyme N6-(lipoyl)lysine. Enzyme N6-(dihydrolipoyl)lysine + NAD+ <=> Enzyme N6-(lipoyl)lysine + NADH + H+ (R07618, EC 1.8.1.4). Catalysed by dihydrolipoyl dehydrogenase: LOCK919_1621, LOCK919_1492.

## Further reactions
  Dihydrolipoylprotein => Enzyme N6-(dihydrolipoyl)lysine. Dihydrolipoylprotein + Lipoyl-carrier protein E2 <=> Glycine cleavage system H + Enzyme N6-(dihydrolipoyl)lysine (R12432, EC 2.3.1.204). Catalysed by lipoyl-[GcvH]:protein N-lipoyltransferase: LOCK919_2793.
  Dihydrolipoylprotein <=> Lipoylprotein. Dihydrolipoylprotein + NAD+ <=> Lipoylprotein + NADH + H+ (R03815, EC 1.8.1.4). Catalysed by dihydrolipoyl dehydrogenase: LOCK919_1621, LOCK919_1492.
  Links Enzyme N6-(dihydrolipoyl)lysine + 2-Methylpropanoyl-CoA and [Dihydrolipoyllysine-residue (2-methylpropanoyl)transferase] S-(2-methylpropanoyl)dihydrolipoyllysine. 2-Methylpropanoyl-CoA + Enzyme N6-(dihydrolipoyl)lysine <=> CoA + [Dihydrolipoyllysine-residue (2-methylpropanoyl)transferase] S-(2-methylpropanoyl)dihydrolipoyllysine (R02662, EC 2.3.1.168). Catalysed by 2-oxoisovalerate dehydrogenase E2 component (dihydrolipoyl transacylase): LOCK919_1618.
  Links Enzyme N6-(dihydrolipoyl)lysine + (S)-2-Methylbutanoyl-CoA and [Dihydrolipoyllysine-residue (2-methylpropanoyl)transferase] S-(2-methylbutanoyl)dihydrolipoyllysine. (S)-2-Methylbutanoyl-CoA + Enzyme N6-(dihydrolipoyl)lysine <=> CoA + [Dihydrolipoyllysine-residue (2-methylpropanoyl)transferase] S-(2-methylbutanoyl)dihydrolipoyllysine (R03174, EC 2.3.1.168). Catalysed by 2-oxoisovalerate dehydrogenase E2 component (dihydrolipoyl transacylase): LOCK919_1618.
  Links Enzyme N6-(dihydrolipoyl)lysine + 3-Methylbutanoyl-CoA and [Dihydrolipoyllysine-residue (2-methylpropanoyl)transferase] S-(3-methylbutanoyl)dihydrolipoyllysine. 3-Methylbutanoyl-CoA + Enzyme N6-(dihydrolipoyl)lysine <=> CoA + [Dihydrolipoyllysine-residue (2-methylpropanoyl)transferase] S-(3-methylbutanoyl)dihydrolipoyllysine (R04097, EC 2.3.1.168). Catalysed by 2-oxoisovalerate dehydrogenase E2 component (dihydrolipoyl transacylase): LOCK919_1618.
  Links Thiamin diphosphate + 3-Methyl-2-oxobutanoic acid and 2-Methyl-1-hydroxypropyl-ThPP. 3-Methyl-2-oxobutanoic acid + Thiamin diphosphate <=> 2-Methyl-1-hydroxypropyl-ThPP + CO2 (R07599, EC 1.2.4.4). Catalysed by 2-oxoisovalerate dehydrogenase E1 component subunit alpha: LOCK919_1620; 2-oxoisovalerate dehydrogenase E1 component subunit beta: LOCK919_1619.
  Links 2-Methyl-1-hydroxypropyl-ThPP + Enzyme N6-(lipoyl)lysine and Thiamin diphosphate + [Dihydrolipoyllysine-residue (2-methylpropanoyl)transferase] S-(2-methylpropanoyl)dihydrolipoyllysine. 2-Methyl-1-hydroxypropyl-ThPP + Enzyme N6-(lipoyl)lysine <=> [Dihydrolipoyllysine-residue (2-methylpropanoyl)transferase] S-(2-methylpropanoyl)dihydrolipoyllysine + Thiamin diphosphate (R07600, EC 1.2.4.4). Catalysed by 2-oxoisovalerate dehydrogenase E1 component subunit alpha: LOCK919_1620; 2-oxoisovalerate dehydrogenase E1 component subunit beta: LOCK919_1619.
  Links Thiamin diphosphate + 4-Methyl-2-oxopentanoate and 3-Methyl-1-hydroxybutyl-ThPP. 4-Methyl-2-oxopentanoate + Thiamin diphosphate <=> 3-Methyl-1-hydroxybutyl-ThPP + CO2 (R07601, EC 1.2.4.4). Catalysed by 2-oxoisovalerate dehydrogenase E1 component subunit alpha: LOCK919_1620; 2-oxoisovalerate dehydrogenase E1 component subunit beta: LOCK919_1619.
  Links 3-Methyl-1-hydroxybutyl-ThPP + Enzyme N6-(lipoyl)lysine and Thiamin diphosphate + [Dihydrolipoyllysine-residue (2-methylpropanoyl)transferase] S-(3-methylbutanoyl)dihydrolipoyllysine. 3-Methyl-1-hydroxybutyl-ThPP + Enzyme N6-(lipoyl)lysine <=> [Dihydrolipoyllysine-residue (2-methylpropanoyl)transferase] S-(3-methylbutanoyl)dihydrolipoyllysine + Thiamin diphosphate (R07602, EC 1.2.4.4). Catalysed by 2-oxoisovalerate dehydrogenase E1 component subunit alpha: LOCK919_1620; 2-oxoisovalerate dehydrogenase E1 component subunit beta: LOCK919_1619.
  Links Thiamin diphosphate + (S)-3-Methyl-2-oxopentanoic acid and 2-Methyl-1-hydroxybutyl-ThPP. (S)-3-Methyl-2-oxopentanoic acid + Thiamin diphosphate <=> 2-Methyl-1-hydroxybutyl-ThPP + CO2 (R07603, EC 1.2.4.4). Catalysed by 2-oxoisovalerate dehydrogenase E1 component subunit alpha: LOCK919_1620; 2-oxoisovalerate dehydrogenase E1 component subunit beta: LOCK919_1619.
  Links 2-Methyl-1-hydroxybutyl-ThPP + Enzyme N6-(lipoyl)lysine and Thiamin diphosphate + [Dihydrolipoyllysine-residue (2-methylpropanoyl)transferase] S-(2-methylbutanoyl)dihydrolipoyllysine. 2-Methyl-1-hydroxybutyl-ThPP + Enzyme N6-(lipoyl)lysine <=> [Dihydrolipoyllysine-residue (2-methylpropanoyl)transferase] S-(2-methylbutanoyl)dihydrolipoyllysine + Thiamin diphosphate (R07604, EC 1.2.4.4). Catalysed by 2-oxoisovalerate dehydrogenase E1 component subunit alpha: LOCK919_1620; 2-oxoisovalerate dehydrogenase E1 component subunit beta: LOCK919_1619.
  (R)-Lipoate => Lipoyl-AMP. ATP + (R)-Lipoate <=> Diphosphate + Lipoyl-AMP (R07770, EC 6.3.1.20). Catalysed by lipoate---protein ligase: LOCK919_1649.
  Octanoic acid => [Lipoyl-carrier protein E2]-N6-octanoyl-L-lysine. ATP + Octanoic acid + Lipoyl-carrier protein E2 <=> [Lipoyl-carrier protein E2]-N6-octanoyl-L-lysine + AMP + Diphosphate (R12429, EC 6.3.1.20). Catalysed by lipoate---protein ligase: LOCK919_1649.
  (R)-Lipoate => Lipoylprotein. ATP + (R)-Lipoate + Glycine cleavage system H <=> Lipoylprotein + AMP + Diphosphate (R12433, EC 6.3.1.20). Catalysed by lipoate---protein ligase: LOCK919_1649.
  Dihydrolipoate => Dihydrolipoyl-AMP. ATP + Dihydrolipoate <=> Dihydrolipoyl-AMP + Diphosphate (R12434). Catalysed by lipoate---protein ligase: LOCK919_1649.
  (R)-Lipoate => Enzyme N6-(lipoyl)lysine. ATP + (R)-Lipoate + Lipoyl-carrier protein E2 <=> Enzyme N6-(lipoyl)lysine + AMP + Diphosphate (R12449, EC 6.3.1.20). Catalysed by lipoate---protein ligase: LOCK919_1649.

## Compounds on the reference map, across all species
CO2; Ammonia; Pyruvate; Acetyl-CoA; 2-Oxoglutarate; Glycine; Thiamin diphosphate; Succinyl-CoA; Tetrahydrofolate; 3-Methyl-2-oxobutanoic acid; 5,10-Methylenetetrahydrofolate; 4-Methyl-2-oxopentanoate; 2-Oxoadipate; Glutaryl-CoA; 2-Methylpropanoyl-CoA; (S)-3-Methyl-2-oxopentanoic acid; [Protein]-S8-aminomethyldihydrolipoyllysine; Octanoyl-CoA; Lipoylprotein; Dihydrolipoate; 3-Methylbutanoyl-CoA; Dihydrolipoylprotein; 2-(alpha-Hydroxyethyl)thiamine diphosphate; 3-Carboxy-1-hydroxypropyl-ThPP; Octanoyl-[acp]; [Dihydrolipoyllysine-residue succinyltransferase] S-glutaryldihydrolipoyllysine; Octanoic acid; Enzyme N6-(lipoyl)lysine; Enzyme N6-(dihydrolipoyl)lysine; 3-Methyl-1-hydroxybutyl-ThPP; [Dihydrolipoyllysine-residue (2-methylpropanoyl)transferase] S-(3-methylbutanoyl)dihydrolipoyllysine; 2-Methyl-1-hydroxypropyl-ThPP; [Dihydrolipoyllysine-residue (2-methylpropanoyl)transferase] S-(2-methylpropanoyl)dihydrolipoyllysine; 2-Methyl-1-hydroxybutyl-ThPP; [Dihydrolipoyllysine-residue (2-methylpropanoyl)transferase] S-(2-methylbutanoyl)dihydrolipoyllysine; (S)-2-Methylbutanoyl-CoA; Lipoyl-AMP; (R)-Lipoate; [Dihydrolipoyllysine-residue succinyltransferase] S-succinyldihydrolipoyllysine; [Dihydrolipoyllysine-residue acetyltransferase] S-acetyldihydrolipoyllysine; [Glycine cleavage system H]-N6-octanoyl-L-lysine; [Lipoyl-carrier protein E2]-N6-octanoyl-L-lysine; Dihydrolipoyl-AMP; 4-Carboxy-1-hydroxybutyryl-ThPP

## Modules complete in this genome
  Pyruvate oxidation, pyruvate => acetyl-CoA (M00307)

## Related pathways
  Citrate cycle (TCA cycle); Fatty acid biosynthesis; Glycine, serine and threonine metabolism; Valine, leucine and isoleucine degradation; Lysine degradation; Pyruvate metabolism
